iCN718 strain model 1413216.3: ALA transport
Organism: Acinetobacter baumannii strain 1413216.3
3 reactions and 1 gene.

1. L-alanine transport via ABC system
   L-Alanine [extracellular space] + ATP C10H12N5O13P3 [cytosol] + H2O [cytosol] -> ADP C10H12N5O10P2 [cytosol] + L-Alanine [cytosol] + H+ [cytosol] + Phosphate [cytosol]

2. L alanine reversible transport via proton symport
   L-Alanine [extracellular space] + H+ [extracellular space] -> L-Alanine [cytosol] + H+ [cytosol]

3. Alanine-Sodium symporter
   L-Alanine [extracellular space] + Sodium [extracellular space] -> L-Alanine [cytosol] + Sodium [cytosol]
   Genes: ABAYE0689